Pathway: O-Antigen nucleotide sugar biosynthesis - Candidate division SR1 bacterium RAAC1_SR1_1
KEGG pathway srb00541
Organism: Candidate division SR1 bacterium RAAC1_SR1_1 (Prokaryotes > Bacteria > Bacteria incertae sedis > unclassified Absconditabacteria)
The steps and any description are KEGG's general ones. This genome's genes are matched to them by orthology.
Only part of this genome's gene assignments is listed here.
Class: Metabolism > Glycan biosynthesis and metabolism

Reactions
- dTDP-4-oxo-6-deoxy-D-glucose <=> dTDP-4-dehydro-beta-L-rhamnose (R06514, EC 5.1.3.13). Catalysed by dTDP-4-dehydrorhamnose 3,5-epimerase: P148_SR1C001G0648.
